# Citrate cycle (TCA cycle) - Saccharolobus solfataricus SARC-C
KEGG pathway ssof00020
Organism: Saccharolobus solfataricus SARC-C (Prokaryotes > Archaea > Thermoproteota > Saccharolobus)
Projected from a reference pathway through KEGG orthologs, so not all of it need apply to this organism.
Class: Metabolism > Carbohydrate metabolism

[Citrate cycle (TCA cycle, Krebs cycle) (module M00009, complete in this genome)]
1) Acetyl-CoA + Oxaloacetate <=> Citrate. Citrate + CoA <=> Acetyl-CoA + H2O + Oxaloacetate (R00351, EC 2.3.3.1). Catalysed by citrate synthase: SULC_0393.
2) Citrate <=> Isocitrate. Citrate <=> cis-Aconitate + H2O (R01325, EC 4.2.1.3). Catalysed by aconitate hydratase: acnA (SULC_2099). Then: Isocitrate <=> cis-Aconitate + H2O (R01900, EC 4.2.1.3). Catalysed by aconitate hydratase: acnA. Alternatively: Citrate <=> Isocitrate (R01324, EC 4.2.1.3). Catalysed by aconitate hydratase: acnA.
3) Isocitrate => 2-Oxoglutarate. Isocitrate + NADP+ <=> Oxalosuccinate + NADPH + H+ (R01899, EC 1.1.1.42). Catalysed by isocitrate dehydrogenase: SULC_0001. Then: Oxalosuccinate <=> 2-Oxoglutarate + CO2 (R00268, EC 1.1.1.42). Catalysed by isocitrate dehydrogenase: SULC_0001. Alternatively: Isocitrate + NADP+ <=> 2-Oxoglutarate + CO2 + NADPH + H+ (R00267, EC 1.1.1.42). Catalysed by isocitrate dehydrogenase: SULC_0001.
4) 2-Oxoglutarate + Enzyme N6-(lipoyl)lysine => [Dihydrolipoyllysine-residue succinyltransferase] S-succinyldihydrolipoyllysine. Reaction R00621 then R03316 or R01700. No gene is listed for this step.
5) [Dihydrolipoyllysine-residue succinyltransferase] S-succinyldihydrolipoyllysine <=> Succinyl-CoA + Enzyme N6-(dihydrolipoyl)lysine. Reaction R02570. No gene is listed for this step.
6) Enzyme N6-(dihydrolipoyl)lysine <=> Enzyme N6-(lipoyl)lysine. Enzyme N6-(dihydrolipoyl)lysine + NAD+ <=> Enzyme N6-(lipoyl)lysine + NADH + H+ (R07618, EC 1.8.1.4). Catalysed by dihydrolipoyl dehydrogenase: SULC_0364, SULC_2125, SULC_2387, SULC_2418.
Alternative to steps 4-5: 2-Oxoglutarate <=> Succinyl-CoA. 2 Reduced ferredoxin + Succinyl-CoA + CO2 + 2 H+ <=> 2 Oxidized ferredoxin + 2-Oxoglutarate + CoA (R01197, EC 1.2.7.11, 1.2.7.3). Catalysed by 2-oxoglutarate/2-oxoacid ferredoxin oxidoreductase subunit alpha: SULC_0623; 2-oxoglutarate/2-oxoacid ferredoxin oxidoreductase subunit beta: SULC_0624.
7) Succinyl-CoA <=> Succinate. ATP + Succinate + CoA <=> ADP + Orthophosphate + Succinyl-CoA (R00405, EC 6.2.1.5). Catalysed by succinyl-CoA synthetase alpha subunit: sucD (SULC_0285); succinyl-CoA synthetase beta subunit: SULC_0284.
8) Succinate <=> Fumarate. Quinone + Succinate <=> Hydroquinone + Fumarate (R02164, EC 1.3.5.1). Catalysed by succinate dehydrogenase flavoprotein subunit: SULC_0162; succinate dehydrogenase iron-sulfur subunit: SULC_0163; succinate dehydrogenase cytochrome b subunit: SULC_0164; succinate dehydrogenase subunit D: SULC_0165.
9) Fumarate <=> (S)-Malate. (S)-Malate <=> Fumarate + H2O (R01082, EC 4.2.1.2). Catalysed by fumarate hydratase, class II: SULC_2084.
10) (S)-Malate <=> Oxaloacetate. (S)-Malate + NAD+ <=> Oxaloacetate + NADH + H+ (R00342, EC 1.1.1.37). Catalysed by malate dehydrogenase: SULC_0389.

[Pyruvate oxidation, pyruvate => acetyl-CoA (module M00307, complete in this genome)]
1) Pyruvate + Thiamin diphosphate => 2-(alpha-Hydroxyethyl)thiamine diphosphate. Reaction R00014. No gene is listed for this step.
2) 2-(alpha-Hydroxyethyl)thiamine diphosphate + Enzyme N6-(lipoyl)lysine => [Dihydrolipoyllysine-residue acetyltransferase] S-acetyldihydrolipoyllysine + Thiamin diphosphate. Reaction R03270. No gene is listed for this step.
3) [Dihydrolipoyllysine-residue acetyltransferase] S-acetyldihydrolipoyllysine <=> Acetyl-CoA + Enzyme N6-(dihydrolipoyl)lysine. Acetyl-CoA + Enzyme N6-(dihydrolipoyl)lysine <=> CoA + [Dihydrolipoyllysine-residue acetyltransferase] S-acetyldihydrolipoyllysine (R02569, EC 2.3.1.12). Catalysed by pyruvate dehydrogenase E2 component (dihydrolipoyllysine-residue acetyltransferase): SULC_2391.
Alternative to steps 1-3: Pyruvate => Acetyl-CoA. Pyruvate + CoA + NAD+ <=> Acetyl-CoA + CO2 + NADH + H+ (R00209, EC 1.2.1.104). Catalysed by dihydrolipoyl dehydrogenase: SULC_0364, SULC_2125, SULC_2387, SULC_2418; pyruvate dehydrogenase E2 component (dihydrolipoyllysine-residue acetyltransferase): SULC_2391. Alternatively: 2 Reduced ferredoxin + Acetyl-CoA + CO2 + 2 H+ <=> 2 Oxidized ferredoxin + Pyruvate + CoA (R01196, EC 1.2.7.1, 1.2.7.11). Catalysed by pyruvate ferredoxin oxidoreductase alpha subunit: SULC_0559, SULC_2867; pyruvate ferredoxin oxidoreductase beta subunit: SULC_0558, SULC_2203, SULC_2868; pyruvate ferredoxin oxidoreductase delta subunit: SULC_0560, SULC_2205, SULC_2866; pyruvate ferredoxin oxidoreductase gamma subunit: SULC_0561, SULC_2206; 2-oxoglutarate/2-oxoacid ferredoxin oxidoreductase subunit alpha: SULC_0623; 2-oxoglutarate/2-oxoacid ferredoxin oxidoreductase subunit beta: SULC_0624.
4) Enzyme N6-(dihydrolipoyl)lysine <=> Enzyme N6-(lipoyl)lysine. Reaction R07618 (SULC_0364, SULC_2125, SULC_2387, SULC_2418), as in step 6 of module M00009.

[Further reactions]
Oxaloacetate => Phosphoenolpyruvate. GTP + Oxaloacetate <=> GDP + Phosphoenolpyruvate + CO2 (R00431, EC 4.1.1.32). Catalysed by phosphoenolpyruvate carboxykinase (GTP): SULC_0335.
Oxaloacetate => Phosphoenolpyruvate. ITP + Oxaloacetate <=> IDP + Phosphoenolpyruvate + CO2 (R00726, EC 4.1.1.32). Catalysed by phosphoenolpyruvate carboxykinase (GTP): SULC_0335.

[Modules complete in this genome]
Citrate cycle, first carbon oxidation, oxaloacetate => 2-oxoglutarate (M00010)
Citrate cycle, second carbon oxidation, 2-oxoglutarate => oxaloacetate (M00011)
Gluconeogenesis, oxaloacetate => fructose-6P (M00003)
Citrate cycle (TCA cycle, Krebs cycle) (M00009)
Pyruvate oxidation, pyruvate => acetyl-CoA (M00307)
